Flavonoid, isoflavonoid, and polyphenol metabolism in Escherichia coli E24377A
Subsystem of AGORA2 Escherichia coli E24377A, a genome-scale metabolic model of Escherichia coli E24377A, version 2.01. It holds 23 reactions and 21 genes.

- S-Adenosyl-L-methionine + zymosterol <=> S-Adenosyl-L-homocysteine + Fecosterol + H+ in the cytosol. S-Adenosyl-L-methionine:zymosterol C-methyltransferase, encoded by ECE24377A_RS17370 or WP_000816232.1.
- S-Adenosyl-L-methionine + Cycloartenol <=> 24-Methylenecycloartanol + S-Adenosyl-L-homocysteine + H+ in the cytosol. S-Adenosyl-L-methionine: Cycloartenol Methyltransferase, encoded by WP_000816232.1 or ECE24377A_RS17370.
- Protein N6,N6-dimethyl-L-lysine + S-Adenosyl-L-methionine <=> Protein N6,N6,N6-trimethyl-L-lysine + S-Adenosyl-L-homocysteine in the cytosol. S-Adenosyl-L-methionine:cytochrome-c-L-lysine N6-methyltransferase, encoded by ECE24377A_RS14270.
- S-Adenosyl-L-methionine + Calmodulin L-lysine <=> S-Adenosyl-L-homocysteine + Calmodulin N6-methyl-L-lysine + H+ in the cytosol. S-Adenosyl-L-methionine:calmodulin-L-lysine N6-methyltransferase, encoded by ECE24377A_RS14270.
- 16-Methoxy-2,3-dihydro-3-hydroxytabersonine + S-Adenosyl-L-methionine <=> S-Adenosyl-L-homocysteine + Deacetoxyvindoline + H+ in the cytosol. S-adenosyl-L-methionine:16-methoxy-2,3-dihydro-3-hydroxytabersonine N-methyltransferase, encoded by ECE24377A_RS02315 or WP_000805455.1.
- S-Adenosyl-L-methionine + Apigenin <=> Acacetin + S-Adenosyl-L-homocysteine + H+ in the cytosol. S-Adenosyl-L-methionine:5,7,4-trihydroxyflavone 4-O-methyltransferase, encoded by ECE24377A_RS10925 or WP_000098911.1.
- Caffeoyl-CoA + Pelargonidin 3,5-di-beta-D-glucoside <=> CoA + H+ + Pelargonidin 3-glucoside 5-caffeoylglucoside in the cytosol. hydroxycinnamoyl-CoA:anthocyanidin 3,5-diglucoside 5-O-glucoside-6-O-hydroxycinnamoyltransferase, encoded by ECE24377A_RS22720.
- Caffeoyl-CoA + Delphinidin 3,5-diglucoside <=> CoA + Delphinidin 3-glucoside 5-caffoyl-glucoside + H+ in the cytosol. hydroxycinnamoyl-CoA:anthocyanidin 3,5-diglucoside 5-O-glucoside-6-O-hydroxycinnamoyltransferase, encoded by ECE24377A_RS22720.
- 4-coumaroyl-CoA(4-) + Pelargonidin 3,5-di-beta-D-glucoside <=> Pelargonidin 3-O-beta-D-glucoside 5-O-(6-coumaroyl-beta-D-glucoside) + CoA in the cytosol. hydroxycinnamoyl-CoA:anthocyanidin 3,5-diglucoside 5-O-glucoside-6-O-hydroxycinnamoyltransferase, encoded by ECE24377A_RS22720.
- 4-coumaroyl-CoA(4-) + Delphinidin 3,5-diglucoside <=> Delphinidin 3-O-beta-D-glucoside 5-O-(6-coumaroyl-beta-D-glucoside) + CoA in the cytosol. hydroxycinnamoyl-CoA:anthocyanidin 3,5-diglucoside 5-O-glucoside-6-O-hydroxycinnamoyltransferase, encoded by ECE24377A_RS22720.
- Caffeoyl-CoA + Cyanin <=> Cyanidin 3-glucoside 5-caffeoylglucoside + CoA + H+ in the cytosol. hydroxycinnamoyl-CoA:anthocyanidin 3,5-diglucoside 5-O-glucoside-6-O-hydroxycinnamoyltransferase, encoded by ECE24377A_RS22720.
- 4-coumaroyl-CoA(4-) + Cyanin <=> Cyanidin 3-O-beta-D-glucoside 5-O-(6-coumaroyl-beta-D-glucoside) + CoA in the cytosol. hydroxycinnamoyl-CoA:anthocyanidin 3,5-diglucoside 5-O-glucoside-6-O-hydroxycinnamoyltransferase, encoded by ECE24377A_RS22720.
- Kievitone hydrate <=> H2O + Kievitone in the cytosol. Kievitone-hydrate hydro-lyase, encoded by ECE24377A_RS08980.
- 4-Methylumbelliferyl acetate + H2O <=> Acetate + H+ + Hymecromone in the cytosol. 4-Methylumbelliferyl-acetate acylhydrolase, encoded by WP_000801847.1 or ECE24377A_RS04080.
- anthranilate + Malonyl-CoA <=> CoA + N-Malonylanthranilate in the cytosol. Malonyl-CoA:anthranilate N-malonyltransferase, encoded by WP_001186650.1 or ECE24377A_RS02470.
- NAD+ + (R)-Mandelate <=> Benzoylformate + H+ + NADH in the cytosol. (R)-mandelate:NAD+ 2-oxidoreductase, encoded by WP_001289165.1 or WP_000799956.1 or ECE24377A_RS21090.
- O2 + Quercetin <=> 2-Protocatechoylphloroglucinolcarboxylate + carbon monoxide in the cytosol. quercetin:oxygen 2,3-oxidoreductase (decyclizing), encoded by WP_000639811.1.
- H2O + NAD+ + (R)-(+)-Citronellal <=> Citronellate + 2 H+ + NADH in the cytosol. (R)-(+)-Citronellal:NAD+ Oxidoreductase, encoded by WP_001289165.1 or WP_000799956.1 or ECE24377A_RS21090.
- H2O + NAD+ + (S)-3,7-Dimethyloct-6-enal <=> Citronellate + 2 H+ + NADH in the cytosol. (S)-(-)-Citronellal:NAD+ Oxidoreductase, encoded by WP_000799956.1 or ECE24377A_RS21090 or WP_001289165.1.
- NADP+ + Thiomorpholine 3-carboxylate <=> 3,4-Dehydrothiomorpholine-3-carboxylate + H+ + NADPH in the cytosol. thiomorpholine-3-carboxylate:NADP+ 5,6-oxidoreductase, encoded by WP_001028095.1 or ECE24377A_RS06750.
- NAD+ + Thiomorpholine 3-carboxylate <=> 3,4-Dehydrothiomorpholine-3-carboxylate + H+ + NADH in the cytosol. thiomorpholine-3-carboxylate:NAD+ 5,6-oxidoreductase, encoded by WP_001028095.1 or ECE24377A_RS06750.
- Violaxanthin <=> Neoxanthin in the cytosol. violaxanthin-neoxanthin isomerase (epoxide-opening), encoded by ECE24377A_RS26380 or ECE24377A_RS05365.
- 9-cis-Neoxanthin <=> 9-cis-Violaxanthin in the cytosol. violaxanthin-neoxanthin isomerase (epoxide-opening), encoded by ECE24377A_RS26380 or ECE24377A_RS05365.